One subsystem of 1122921.3 (emmamglass/ProbioticsAndWomensHealth), a genome-scale metabolic model of Paenibacillus massiliensis 2301065 = DSM 16942: 9 reactions and 10 genes.
The model file names no subsystems; reactions are grouped by the subsystem or pathway that their identifiers have in BiGG, VMH, KEGG or MetaCyc, so a group may be only a fragment of its pathway.
Gene identifiers with a prefix, such as ppq:PPSQR21_000790, appear to be sequence matches in KEGG and can belong to other species.

1. Perillyl-alcohol:NAD+ oxidoreductase, EC 1.1.1.144
   Perillyl alcohol + NAD <-> Perillaldehyde + NADH + H+  (cytosol)
   Genes: ag:AAC25032

2. Aldehyde:NAD+ oxidoreductase, EC 1.2.1.3
   Perillaldehyde + H2O + NAD <-> Perillic acid + NADH + 2 H+  (cytosol)
   Genes: ppq:PPSQR21_000790 or pxl:BS614_20450

3. cis-2-Methyl-5-isopropylhexa-2,5-dienoyl-CoA hydro-lyase, EC 4.2.1.17
   cis-2-Methyl-5-isopropylhexa-2,5-dienoyl-CoA + H2O <-> 3-Hydroxy-2,6-dimethyl-5-methylene-heptanoyl-CoA  (cytosol)
   Genes: gom:D7316_01726 or mphl:MPHLCCUG_00894

4. trans-2-Methyl-5-isopropylhexa-2,5-dienoyl-CoA hydro-lyase, EC 4.2.1.17
   trans-2-Methyl-5-isopropylhexa-2,5-dienoyl-CoA + H2O <-> 3-Hydroxy-2,6-dimethyl-5-methylene-heptanoyl-CoA  (cytosol)
   Genes: gom:D7316_01726 or mphl:MPHLCCUG_00894

5. limonene,NADPH:oxygen oxidoreductase, EC 1.14.13.107
   (+)-Limonene + NADPH + O2 + H+ -> Limonene oxide + H2O + NADP  (cytosol)
   Genes: mthn:4412656_02907 or rop:ROP_46710 or mid:MIP_03599

6. (S)-limonene,NADH:oxygen oxidoreductase, EC 1.14.13.107
   NADH + O2 + H+ + Limonene -> (4S)-Limonene-1,2-epoxide + H2O + NAD  (cytosol)
   Genes: mthn:4412656_02907 or rop:ROP_46710 or mid:MIP_03599

7. Limonene 1,2-Monooxygenase, EC 1.14.13.107
   NADH + O2 + H+ + (+)-Limonene -> H2O + NAD + Limonene oxide  (cytosol)
   Genes: mthn:4412656_02907 or rop:ROP_46710 or mid:MIP_03599

8. (S)-limonene,NADPH:oxygen oxidoreductase, EC 1.14.13.107
   NADPH + O2 + H+ + Limonene -> H2O + NADP + (4S)-Limonene-1,2-epoxide  (cytosol)
   Genes: mthn:4412656_02907 or rop:ROP_46710 or mid:MIP_03599

9. 4-isopropenyl-7-methyloxepan-2-one lactonohydrolase, EC 3.1.1.83
   (4S,7R)-4-Isopropenyl-7-methyl-2-oxo-oxepanone + H2O -> (3S)-6-Hydroxy-3-isopropenyl-heptanoate + H+  (cytosol)
   Genes: lmoi:VV02_16325 or lmoi:VV02_08280

Subsystem: Limonene and pinene degradation